Arginine and proline metabolism in Acinetobacter baumannii AB 2008 23 07 01 7
Subsystem of AGORA2 Acinetobacter baumannii AB 2008 23 07 01 7, a genome-scale metabolic model of Acinetobacter baumannii AB 2008 23 07 01 7, version 2.01. It holds 26 reactions and 36 genes.

reaction | equation | compartment | EC | gene rule | PMID
4HPROI: trans-4-Hydroxy-L-proline 2-epimerase | trans-4-hydroxy-L-proline <-> cis-4-Hydroxy-D-proline | cytosol | 5.1.1.8 | Acinetobacter_baumannii_AB_2008_23_07_01_7__.RAST.CDS.3486 | -
4HPROOX: cis-4-Hydroxy-D-proline:oxygen oxidoreductase (deaminating) | cis-4-Hydroxy-D-proline + O2 -> 1-Pyrroline-4-hydroxy-2-carboxylate + Hydrogen peroxide + H+ | cytosol | 1.4.3.3 | Acinetobacter_baumannii_AB_2008_23_07_01_7__.RAST.CDS.3485 | -
1P4H2CBXLAH: 1-Pyrroline-4-hydroxy-2-carboxylate aminohydrolase (decyclizing) | 1-Pyrroline-4-hydroxy-2-carboxylate + H2O + H+ <-> 2,5-Dioxopentanoate + Ammonium | cytosol | 3.5.4.22 | Acinetobacter_baumannii_AB_2008_23_07_01_7__.RAST.CDS.3489 or Acinetobacter_baumannii_AB_2008_23_07_01_7__.RAST.CDS.2126 | -
5DOAN: 5-deoxyadenosine nuclosidase | 5-Deoxyadenosine + H2O -> 5-deoxyribose + Adenine | cytosol | - | - | -
ACGK: acetylglutamate kinase | N-acetyl-L-glutamate(2-) + ATP -> N-acetyl-L-gamma-glutamyl phosphate(3-) + ADP | cytosol | 2.7.2.8 | 1221262.3.1515_19_1.peg | -
ACOTA: acetylornithine transaminase | N(2)-acetyl-L-ornithine + 2-Oxoglutarate <-> 2-acetamido-5-oxopentanoate + L-glutamate | cytosol | 2.6.1.11 | 1221262.3.495_7.peg | -
GLU5K: glutamate 5-kinase | ATP + L-glutamate -> ADP + L-Glutamate 5-phosphate | cytosol | 2.7.2.11 | 1221262.3.2339.peg | -
G5SDr: Glutamate-5-semialdehyde dehydrogenase, reversible | L-Glutamate 5-phosphate + H+ + NADPH <-> L-Glutamate 5-semialdehyde + NADP+ + phosphate | cytosol | 1.2.1.41 | 1221262.3.2132.peg | -
ADMDC: Adenosylmethionine Decarboxylase | S-Adenosyl-L-methionine + H+ -> S-Adenosylmethioninamine + CO2 | cytosol | 4.1.1.50 | - | -
ALPHNH: allophanate hydrolase | Allophanate + H2O + 3 H+ -> 2 CO2 + 2 Ammonium | cytosol | 3.5.1.54 | Acinetobacter_baumannii_AB_2008_23_07_01_7__.RAST.CDS.2242 or (Acinetobacter_baumannii_AB_2008_23_07_01_7__.RAST.CDS.3537 and Acinetobacter_baumannii_AB_2008_23_07_01_7__.RAST.CDS.3537) | -
ARGDA: Arginine deiminase | L-arginine + H2O -> L-citrulline + Ammonium | cytosol | 3.5.3.6 | - | -
AST: Arginine succinyltransferase | L-arginine + Succinyl-CoA -> CoA + H+ + N2-Succinyl-L-arginine | cytosol | 2.3.1.109 | Acinetobacter_baumannii_AB_2008_23_07_01_7__.RAST.CDS.2564 or Acinetobacter_baumannii_AB_2008_23_07_01_7__.RAST.CDS.3098 | -
SADH: Succinylarginine dihydrolase | 2 H2O + 2 H+ + N2-Succinyl-L-arginine -> CO2 + 2 Ammonium + N2-Succinyl-L-ornithine | cytosol | 2.6.1.69 | Acinetobacter_baumannii_AB_2008_23_07_01_7__.RAST.CDS.3096 | -
SOTA: Succinylornithine transaminase | 2-Oxoglutarate + N2-Succinyl-L-ornithine -> L-glutamate + N2-Succinyl-L-glutamate 5-semialdehyde | cytosol | 2.6.1.81 | Acinetobacter_baumannii_AB_2008_23_07_01_7__.RAST.CDS.3099 or Acinetobacter_baumannii_AB_2008_23_07_01_7__.RAST.CDS.278 or Acinetobacter_baumannii_AB_2008_23_07_01_7__.RAST.CDS.2565 | -
SGSAD: Succinylglutamic semialdehyde dehydrogenase | H2O + NAD+ + N2-Succinyl-L-glutamate 5-semialdehyde -> 2 H+ + NADH + N2-Succinyl-L-glutamate | cytosol | 1.2.1.71 | Acinetobacter_baumannii_AB_2008_23_07_01_7__.RAST.CDS.3097 | -
SGDS: Succinylglutamate desuccinylase | H2O + N2-Succinyl-L-glutamate -> L-glutamate + Succinate | cytosol | 3.5.1.96 | Acinetobacter_baumannii_AB_2008_23_07_01_7__.RAST.CDS.3095 | -
CBMKr: Carbamate kinase | ATP + CO2 + Ammonium <-> ADP + Carbamoyl phosphate + 2 H+ | cytosol | 2.7.2.2 | - | -
EHGLAT: L-Erythro-4-Hydroxyglutamate:2-Oxoglutarate Aminotransferase | 2-Oxoglutarate + erythro-4-hydroxy-L-glutamate(1-) -> 4-hydroxy-2-oxoglutarate(2-) + L-glutamate | cytosol | 2.6.1.1 | Acinetobacter_baumannii_AB_2008_23_07_01_7__.RAST.CDS.2553 or Acinetobacter_baumannii_AB_2008_23_07_01_7__.RAST.CDS.2559 or Acinetobacter_baumannii_AB_2008_23_07_01_7__.RAST.CDS.3312 or Acinetobacter_baumannii_AB_2008_23_07_01_7__.RAST.CDS.1401 or Acinetobacter_baumannii_AB_2008_23_07_01_7__.RAST.CDS.660 | -
DDPGA: 2-dehydro-3-deoxy-phosphogluconate aldolase | 4-hydroxy-2-oxoglutarate(2-) <-> glyoxylate + Pyruvate | cytosol | 4.1.2.14 | Acinetobacter_baumannii_AB_2008_23_07_01_7__.RAST.CDS.1547 and Acinetobacter_baumannii_AB_2008_23_07_01_7__.RAST.CDS.1547 | -
MTAN: methylthioadenosine nucleosidase | 5-Methylthioadenosine + H2O -> 5-Methylthio-D-ribose + Adenine | cytosol | 3.2.2.16 | Acinetobacter_baumannii_AB_2008_23_07_01_7__.RAST.CDS.3068 and Acinetobacter_baumannii_AB_2008_23_07_01_7__.RAST.CDS.3068 | -
ORNTA: ornithine transaminase | 2-Oxoglutarate + Ornithine -> L-Glutamate 5-semialdehyde + L-glutamate | cytosol | 2.6.1.13 | - | -
P5CRyr: L-ProlineNADP+ 5-oxidoreductase | NADP+ + L-proline <-> 1-Pyrroline-5-carboxylate + 2 H+ + NADPH | cytosol | 1.5.1.2 | Acinetobacter_baumannii_AB_2008_23_07_01_7__.RAST.CDS.3017 or Acinetobacter_baumannii_AB_2008_23_07_01_7__.RAST.CDS.1668 or Acinetobacter_baumannii_AB_2008_23_07_01_7__.RAST.CDS.3016 | -
PRO1x: L-ProlineNAD+ 5-Oxidoreductase | NAD+ + L-proline -> 1-Pyrroline-5-carboxylate + 2 H+ + NADH | cytosol | 1.5.1.2, 1.5.99.8 | Acinetobacter_baumannii_AB_2008_23_07_01_7__.RAST.CDS.3017 or Acinetobacter_baumannii_AB_2008_23_07_01_7__.RAST.CDS.1668 or Acinetobacter_baumannii_AB_2008_23_07_01_7__.RAST.CDS.3016 | -
PROD2: Proline Dehydrogenase | FAD + L-proline -> 1-Pyrroline-5-carboxylate + FADH2 + H+ | cytosol | 1.5.-.-, 1.5.99.8 | Acinetobacter_baumannii_AB_2008_23_07_01_7__.RAST.CDS.3905 | -
PROD3: Proline dehydrogenase (trans-4-Hydroxy-L-proline) | trans-4-hydroxy-L-proline + FAD <-> L-1-Pyrroline-3-hydroxy-5-carboxylate + FADH2 + H+ | cytosol | 1.5.99.8 | Acinetobacter_baumannii_AB_2008_23_07_01_7__.RAST.CDS.3905 | -
UREA: urease | H2O + 2 H+ + Urea -> CO2 + 2 Ammonium | cytosol | 3.5.1.5 | (Acinetobacter_baumannii_AB_2008_23_07_01_7__.RAST.CDS.1099 and Acinetobacter_baumannii_AB_2008_23_07_01_7__.RAST.CDS.1097 and Acinetobacter_baumannii_AB_2008_23_07_01_7__.RAST.CDS.1098) or (Acinetobacter_baumannii_AB_2008_23_07_01_7__.RAST.CDS.1095 and Acinetobacter_baumannii_AB_2008_23_07_01_7__.RAST.CDS.1094 and Acinetobacter_baumannii_AB_2008_23_07_01_7__.RAST.CDS.1100 and Acinetobacter_baumannii_AB_2008_23_07_01_7__.RAST.CDS.1096) | -

Genes: Acinetobacter_baumannii_AB_2008_23_07_01_7__.RAST.CDS.3489, Acinetobacter_baumannii_AB_2008_23_07_01_7__.RAST.CDS.2126, Acinetobacter_baumannii_AB_2008_23_07_01_7__.RAST.CDS.3486, Acinetobacter_baumannii_AB_2008_23_07_01_7__.RAST.CDS.3485, 1221262.3.1515_19_1.peg, 1221262.3.495_7.peg, Acinetobacter_baumannii_AB_2008_23_07_01_7__.RAST.CDS.2242, Acinetobacter_baumannii_AB_2008_23_07_01_7__.RAST.CDS.3537, Acinetobacter_baumannii_AB_2008_23_07_01_7__.RAST.CDS.2564, Acinetobacter_baumannii_AB_2008_23_07_01_7__.RAST.CDS.3098, Acinetobacter_baumannii_AB_2008_23_07_01_7__.RAST.CDS.1547, Acinetobacter_baumannii_AB_2008_23_07_01_7__.RAST.CDS.2553, Acinetobacter_baumannii_AB_2008_23_07_01_7__.RAST.CDS.2559, Acinetobacter_baumannii_AB_2008_23_07_01_7__.RAST.CDS.3312, Acinetobacter_baumannii_AB_2008_23_07_01_7__.RAST.CDS.1401, Acinetobacter_baumannii_AB_2008_23_07_01_7__.RAST.CDS.660, 1221262.3.2132.peg, 1221262.3.2339.peg, Acinetobacter_baumannii_AB_2008_23_07_01_7__.RAST.CDS.3068, Acinetobacter_baumannii_AB_2008_23_07_01_7__.RAST.CDS.3017, Acinetobacter_baumannii_AB_2008_23_07_01_7__.RAST.CDS.1668, Acinetobacter_baumannii_AB_2008_23_07_01_7__.RAST.CDS.3016, Acinetobacter_baumannii_AB_2008_23_07_01_7__.RAST.CDS.3905, Acinetobacter_baumannii_AB_2008_23_07_01_7__.RAST.CDS.3096, Acinetobacter_baumannii_AB_2008_23_07_01_7__.RAST.CDS.3095, Acinetobacter_baumannii_AB_2008_23_07_01_7__.RAST.CDS.3097, Acinetobacter_baumannii_AB_2008_23_07_01_7__.RAST.CDS.3099, Acinetobacter_baumannii_AB_2008_23_07_01_7__.RAST.CDS.278, Acinetobacter_baumannii_AB_2008_23_07_01_7__.RAST.CDS.2565, Acinetobacter_baumannii_AB_2008_23_07_01_7__.RAST.CDS.1099, Acinetobacter_baumannii_AB_2008_23_07_01_7__.RAST.CDS.1097, Acinetobacter_baumannii_AB_2008_23_07_01_7__.RAST.CDS.1098, Acinetobacter_baumannii_AB_2008_23_07_01_7__.RAST.CDS.1095, Acinetobacter_baumannii_AB_2008_23_07_01_7__.RAST.CDS.1094, Acinetobacter_baumannii_AB_2008_23_07_01_7__.RAST.CDS.1100, Acinetobacter_baumannii_AB_2008_23_07_01_7__.RAST.CDS.1096